Carbon metabolism - Exiguobacterium aurantiacum
KEGG pathway eaur01200
Organism: Exiguobacterium aurantiacum (Prokaryotes > Bacteria > Bacilli > Exiguobacterium)
Genes are placed on KEGG's reference pathway by orthology. The organism may not use every step.
Class: Pathway map

Citrate cycle (TCA cycle, Krebs cycle) (module M00009, complete in this genome):
Step 1: Acetyl-CoA + Oxaloacetate <=> Citrate. Citrate + CoA <=> Acetyl-CoA + H2O + Oxaloacetate (R00351, EC 2.3.3.5). Catalysed by 2-methylcitrate synthase: citZ (NMQ00_05830).
Step 2: Citrate => Isocitrate. Citrate <=> cis-Aconitate + H2O (R01325, EC 4.2.1.3). Catalysed by aconitate hydratase A / 2-methylisocitrate dehydratase: acnA (NMQ00_07215). Then: Isocitrate <=> cis-Aconitate + H2O (R01900, EC 4.2.1.3). Catalysed by aconitate hydratase A / 2-methylisocitrate dehydratase: acnA. Alternatively: Citrate <=> Isocitrate (R01324, EC 4.2.1.3). Catalysed by aconitate hydratase A / 2-methylisocitrate dehydratase: acnA.
Step 3: Isocitrate => 2-Oxoglutarate. Isocitrate + NADP+ <=> Oxalosuccinate + NADPH + H+ (R01899, EC 1.1.1.42). Catalysed by isocitrate dehydrogenase: icd (NMQ00_05835). Then: Oxalosuccinate <=> 2-Oxoglutarate + CO2 (R00268, EC 1.1.1.42). Catalysed by isocitrate dehydrogenase: icd. Alternatively: Isocitrate + NADP+ <=> 2-Oxoglutarate + CO2 + NADPH + H+ (R00267, EC 1.1.1.42). Catalysed by isocitrate dehydrogenase: icd.
Step 4: 2-Oxoglutarate + Enzyme N6-(lipoyl)lysine => [Dihydrolipoyllysine-residue succinyltransferase] S-succinyldihydrolipoyllysine. 2-Oxoglutarate + Thiamin diphosphate <=> 3-Carboxy-1-hydroxypropyl-ThPP + CO2 (R00621, EC 1.2.4.2). Catalysed by 2-oxoglutarate dehydrogenase E1 component: NMQ00_11400. Then: 3-Carboxy-1-hydroxypropyl-ThPP + Enzyme N6-(lipoyl)lysine <=> [Dihydrolipoyllysine-residue succinyltransferase] S-succinyldihydrolipoyllysine + Thiamin diphosphate (R03316, EC 1.2.4.2). Catalysed by 2-oxoglutarate dehydrogenase E1 component: NMQ00_11400. Alternatively: 2-Oxoglutarate + Enzyme N6-(lipoyl)lysine <=> [Dihydrolipoyllysine-residue succinyltransferase] S-succinyldihydrolipoyllysine + CO2 (R01700, EC 1.2.4.2). Catalysed by 2-oxoglutarate dehydrogenase E1 component: NMQ00_11400.
Step 5: [Dihydrolipoyllysine-residue succinyltransferase] S-succinyldihydrolipoyllysine => Succinyl-CoA + Enzyme N6-(dihydrolipoyl)lysine. Succinyl-CoA + Enzyme N6-(dihydrolipoyl)lysine <=> CoA + [Dihydrolipoyllysine-residue succinyltransferase] S-succinyldihydrolipoyllysine (R02570, EC 2.3.1.61). Catalysed by 2-oxoglutarate dehydrogenase E2 component (dihydrolipoamide succinyltransferase): odhB (NMQ00_11395).
Step 6: Enzyme N6-(dihydrolipoyl)lysine => Enzyme N6-(lipoyl)lysine. Enzyme N6-(dihydrolipoyl)lysine + NAD+ <=> Enzyme N6-(lipoyl)lysine + NADH + H+ (R07618, EC 1.8.1.4). Catalysed by dihydrolipoyl dehydrogenase: lpdA (NMQ00_06635), lpdA (NMQ00_10130).
Step 7: Succinyl-CoA <=> Succinate. ATP + Succinate + CoA <=> ADP + Orthophosphate + Succinyl-CoA (R00405, EC 6.2.1.5). Catalysed by succinyl-CoA synthetase alpha subunit: sucD (NMQ00_09555); succinyl-CoA synthetase beta subunit: sucC (NMQ00_09560).
Step 8: Succinate <=> Fumarate. Quinone + Succinate <=> Hydroquinone + Fumarate (R02164, EC 1.3.5.1). Catalysed by succinate dehydrogenase flavoprotein subunit: sdhA (NMQ00_11030); succinate dehydrogenase iron-sulfur subunit: sdhB (NMQ00_11025); succinate dehydrogenase cytochrome b subunit: NMQ00_11035.
Step 9: Fumarate <=> (S)-Malate. (S)-Malate <=> Fumarate + H2O (R01082, EC 4.2.1.2). Catalysed by fumarate hydratase, class II: fumC (NMQ00_08555).
Step 10: (S)-Malate => Oxaloacetate. (S)-Malate + NAD+ <=> Oxaloacetate + NADH + H+ (R00342, EC 1.1.1.37). Catalysed by malate dehydrogenase: mdh (NMQ00_05840). Alternatively: (S)-Malate + Quinone <=> Oxaloacetate + Hydroquinone (R00361, EC 1.1.5.4). Catalysed by malate dehydrogenase (quinone): mqo (NMQ00_15495).

Glycolysis, core module involving three-carbon compounds (module M00002, complete in this genome):
Step 1: Glycerone phosphate <=> D-Glyceraldehyde 3-phosphate. D-Glyceraldehyde 3-phosphate <=> Glycerone phosphate (R01015, EC 5.3.1.1). Catalysed by triosephosphate isomerase (TIM): tpiA (NMQ00_04885).
Step 2: D-Glyceraldehyde 3-phosphate <=> 3-Phospho-D-glyceroyl phosphate. D-Glyceraldehyde 3-phosphate + Orthophosphate + NAD+ <=> 3-Phospho-D-glyceroyl phosphate + NADH + H+ (R01061, EC 1.2.1.12, 1.2.1.59). Catalysed by glyceraldehyde 3-phosphate dehydrogenase (phosphorylating): gap (NMQ00_04875); glyceraldehyde-3-phosphate dehydrogenase (NAD(P)+) (phosphorylating): NMQ00_05875. Alternatively: D-Glyceraldehyde 3-phosphate + Orthophosphate + NADP+ <=> 3-Phospho-D-glyceroyl phosphate + NADPH + H+ (R01063, EC 1.2.1.59). Catalysed by glyceraldehyde-3-phosphate dehydrogenase (NAD(P)+) (phosphorylating): NMQ00_05875.
Step 3: 3-Phospho-D-glyceroyl phosphate <=> 3-Phospho-D-glycerate. ATP + 3-Phospho-D-glycerate <=> ADP + 3-Phospho-D-glyceroyl phosphate (R01512, EC 2.7.2.3). Catalysed by phosphoglycerate kinase: NMQ00_04880.
Step 4: 3-Phospho-D-glycerate <=> 2-Phospho-D-glycerate. 2-Phospho-D-glycerate <=> 3-Phospho-D-glycerate (R01518, EC 5.4.2.11, 5.4.2.12). Catalysed by 2,3-bisphosphoglycerate-dependent phosphoglycerate mutase: NMQ00_08035, NMQ00_15510; 2,3-bisphosphoglycerate-independent phosphoglycerate mutase: gpmI (NMQ00_04890).
Step 5: 2-Phospho-D-glycerate <=> Phosphoenolpyruvate. 2-Phospho-D-glycerate <=> Phosphoenolpyruvate + H2O (R00658, EC 4.2.1.11). Catalysed by enolase 1/2/3: eno (NMQ00_04895).
Step 6: Phosphoenolpyruvate => Pyruvate. ATP + Pyruvate <=> ADP + Phosphoenolpyruvate (R00200, EC 2.7.1.40). Catalysed by pyruvate kinase: pyk (NMQ00_05820).

Pentose phosphate pathway, non-oxidative phase, fructose-6P => ribose-5P (module M00007, complete in this genome):
Step 1: D-Fructose 6-phosphate + D-Glyceraldehyde 3-phosphate <=> D-Erythrose 4-phosphate + D-Xylulose 5-phosphate (R01067, EC 2.2.1.1). Catalysed by transketolase: tkt (NMQ00_07160).
Step 2: D-Erythrose 4-phosphate + D-Fructose 6-phosphate <=> Sedoheptulose 7-phosphate + D-Glyceraldehyde 3-phosphate. Sedoheptulose 7-phosphate + D-Glyceraldehyde 3-phosphate <=> D-Erythrose 4-phosphate + D-Fructose 6-phosphate (R08575, EC 2.2.1.2). Catalysed by transaldolase: fsa (NMQ00_02225).
Step 3: Sedoheptulose 7-phosphate + D-Glyceraldehyde 3-phosphate <=> D-Ribose 5-phosphate + D-Xylulose 5-phosphate (R01641, EC 2.2.1.1). Catalysed by transketolase: tkt.
Step 4: D-Xylulose 5-phosphate <=> D-Ribulose 5-phosphate. D-Ribulose 5-phosphate <=> D-Xylulose 5-phosphate (R01529, EC 5.1.3.1). Catalysed by ribulose-phosphate 3-epimerase: rpe (NMQ00_09705).
Step 5: D-Ribulose 5-phosphate <=> D-Ribose 5-phosphate. D-Ribose 5-phosphate <=> D-Ribulose 5-phosphate (R01056, EC 5.3.1.6). Catalysed by ribose 5-phosphate isomerase B: rpiB (NMQ00_02300).

Glyoxylate cycle (module M00012, complete in this genome):
Step 1: Acetyl-CoA + Oxaloacetate <=> Citrate. Reaction R00351 (citZ), as in step 1 of module M00009.
Step 2: Citrate => cis-Aconitate. Reaction R01325 (acnA), as in step 2 of module M00009.
Step 3: cis-Aconitate => Isocitrate. Reaction R01900 (acnA), as in step 2 of module M00009.
Step 4: Isocitrate => Glyoxylate. Isocitrate <=> Succinate + Glyoxylate (R00479, EC 4.1.3.1). Catalysed by isocitrate/methylisocitrate lyase: aceA (NMQ00_14930).
Step 5: Acetyl-CoA + Glyoxylate <=> (S)-Malate. (S)-Malate + CoA <=> Acetyl-CoA + H2O + Glyoxylate (R00472, EC 2.3.3.9). Catalysed by malate synthase: NMQ00_14940.
Step 6: (S)-Malate <=> Oxaloacetate. Reaction R00342 (mdh), as in step 10 of module M00009.

Glycine cleavage system (module M00621, complete in this genome):
Step 1: Glycine + Lipoylprotein <=> [Protein]-S8-aminomethyldihydrolipoyllysine + CO2 (R03425, EC 1.4.4.2). Catalysed by glycine cleavage system P protein (glycine dehydrogenase) subunit 1: gcvPA (NMQ00_06495); glycine cleavage system P protein (glycine dehydrogenase) subunit 2: gcvPB (NMQ00_06500).
Step 2: [Protein]-S8-aminomethyldihydrolipoyllysine + Tetrahydrofolate <=> Dihydrolipoylprotein + 5,10-Methylenetetrahydrofolate + Ammonia (R04125, EC 2.1.2.10). Catalysed by glycine cleavage system T protein (aminomethyltransferase): gcvT (NMQ00_06490).
Step 3: Dihydrolipoylprotein => Lipoylprotein. Dihydrolipoylprotein + NAD+ <=> Lipoylprotein + NADH + H+ (R03815, EC 1.8.1.4). Catalysed by dihydrolipoyl dehydrogenase: lpdA.
Step 4: From the substrate of step 2: Glycine + Tetrahydrofolate => Ammonia + 5,10-Methylenetetrahydrofolate. Glycine + Tetrahydrofolate + NAD+ <=> 5,10-Methylenetetrahydrofolate + Ammonia + CO2 + NADH + H+ (R01221, EC 1.4.1.27). Catalysed by glycine cleavage system P protein (glycine dehydrogenase) subunit 1: gcvPA; glycine cleavage system P protein (glycine dehydrogenase) subunit 2: gcvPB; dihydrolipoyl dehydrogenase: lpdA; glycine cleavage system T protein (aminomethyltransferase): gcvT; glycine cleavage system H protein: gcvH (NMQ00_05100).

Cysteine biosynthesis, serine => cysteine (module M00021, complete in this genome):
Step 1: L-Serine => O-Acetyl-L-serine. L-Serine + Acetyl-CoA <=> O-Acetyl-L-serine + CoA (R00586, EC 2.3.1.30). Catalysed by serine O-acetyltransferase: cysE (NMQ00_00535).
Step 2: O-Acetyl-L-serine + Hydrogen sulfide => L-Cysteine. O-Acetyl-L-serine + Hydrogen sulfide <=> L-Cysteine + Acetate (R00897, EC 2.5.1.47). Catalysed by cysteine synthase: cysK (NMQ00_00430).

Phosphate acetyltransferase-acetate kinase pathway, acetyl-CoA => acetate (module M00579, complete in this genome):
Step 1: Acetyl-CoA <=> Acetyl phosphate. Acetyl-CoA + Orthophosphate <=> CoA + Acetyl phosphate (R00230, EC 2.3.1.8). Catalysed by phosphate acetyltransferase: pta (NMQ00_01755).
Step 2: Acetyl phosphate <=> Acetate. ATP + Acetate <=> ADP + Acetyl phosphate (R00315, EC 2.7.2.1). Catalysed by acetate kinase: NMQ00_05740.

Glycolysis (Embden-Meyerhof pathway), glucose => pyruvate (module M00001, partly present):
Step 1: alpha-D-Glucose => alpha-D-Glucose 6-phosphate. ATP + alpha-D-Glucose <=> ADP + alpha-D-Glucose 6-phosphate (R01786, EC 2.7.1.2). Catalysed by glucokinase: NMQ00_06415.
Step 2: alpha-D-Glucose 6-phosphate <=> D-Fructose 6-phosphate (R13199, EC 5.3.1.9). Catalysed by glucose-6-phosphate isomerase: NMQ00_05445.
Step 3: D-Fructose 6-phosphate => D-Fructose 1,6-bisphosphate. ATP + D-Fructose 6-phosphate <=> ADP + D-Fructose 1,6-bisphosphate (R00756, EC 2.7.1.11). Catalysed by 6-phosphofructokinase 1: pfkA (NMQ00_05815).
Step 4: D-Fructose 1,6-bisphosphate <=> Glycerone phosphate + D-Glyceraldehyde 3-phosphate. Reaction R01068. No gene is listed for this step.
Step 5: Glycerone phosphate <=> D-Glyceraldehyde 3-phosphate. Reaction R01015 (tpiA), as in step 1 of module M00002.
Step 6: D-Glyceraldehyde 3-phosphate <=> 3-Phospho-D-glyceroyl phosphate. Reaction R01061 (gap, NMQ00_05875), as in step 2 of module M00002. Alternatively: Reaction R01063 (NMQ00_05875), as in step 2 of module M00002.
Step 7: 3-Phospho-D-glyceroyl phosphate <=> 3-Phospho-D-glycerate. Reaction R01512 (NMQ00_04880), as in step 3 of module M00002.
Step 8: 3-Phospho-D-glycerate <=> 2-Phospho-D-glycerate. Reaction R01518 (NMQ00_08035, NMQ00_15510, gpmI), as in step 4 of module M00002.
Step 9: 2-Phospho-D-glycerate <=> Phosphoenolpyruvate. Reaction R00658 (eno), as in step 5 of module M00002.
Step 10: Phosphoenolpyruvate => Pyruvate. Reaction R00200 (pyk), as in step 6 of module M00002.

Pentose phosphate pathway (Pentose phosphate cycle) (module M00004, partly present):
Step 1: beta-D-Glucose 6-phosphate => D-Glucono-1,5-lactone 6-phosphate. Reaction R02736 or R10907. No gene is listed for this step.
Step 2: D-Glucono-1,5-lactone 6-phosphate => 6-Phospho-D-gluconate. Reaction R02035. No gene is listed for this step.
Step 3: 6-Phospho-D-gluconate => D-Ribulose 5-phosphate. 6-Phospho-D-gluconate + NADP+ <=> D-Ribulose 5-phosphate + CO2 + NADPH + H+ (R01528, EC 1.1.1.44). Catalysed by 6-phosphogluconate dehydrogenase: gnd (NMQ00_03020), gnd (NMQ00_03100). Alternatively: 6-Phospho-D-gluconate + NAD+ <=> D-Ribulose 5-phosphate + CO2 + NADH + H+ (R10221, EC 1.1.1.343). Catalysed by 6-phosphogluconate dehydrogenase: gnd.
Step 4: D-Ribulose 5-phosphate <=> D-Xylulose 5-phosphate. Reaction R01529 (rpe), as in step 4 of module M00007.
Step 5: From the product of step 3: D-Ribulose 5-phosphate <=> D-Ribose 5-phosphate. Reaction R01056 (rpiB), as in step 5 of module M00007.
Step 6: D-Ribose 5-phosphate + D-Xylulose 5-phosphate <=> Sedoheptulose 7-phosphate + D-Glyceraldehyde 3-phosphate. Reaction R01641 (tkt), as in step 3 of module M00007.
Step 7: Sedoheptulose 7-phosphate + D-Glyceraldehyde 3-phosphate <=> D-Erythrose 4-phosphate + D-Fructose 6-phosphate. Reaction R08575 (fsa), as in step 2 of module M00007.
Step 8: D-Erythrose 4-phosphate + D-Xylulose 5-phosphate <=> D-Fructose 6-phosphate + D-Glyceraldehyde 3-phosphate. Reaction R01067 (tkt), as in step 1 of module M00007.
Step 9: D-Fructose 6-phosphate <=> alpha-D-Glucose 6-phosphate. Reaction R13199 (NMQ00_05445), as in step 2 of module M00001.
Step 10: alpha-D-Glucose 6-phosphate <=> beta-D-Glucose 6-phosphate (R02739, EC 5.3.1.9). Catalysed by glucose-6-phosphate isomerase: NMQ00_05445.

Serine biosynthesis, glycerate-3P => serine (module M00020, partly present):
Step 1: 3-Phospho-D-glycerate => 3-Phosphonooxypyruvate. 3-Phospho-D-glycerate + NAD+ <=> 3-Phosphonooxypyruvate + NADH + H+ (R01513, EC 1.1.1.95). Catalysed by D-3-phosphoglycerate dehydrogenase / 2-oxoglutarate reductase: NMQ00_06045.
Step 2: 3-Phosphonooxypyruvate => O-Phospho-L-serine. O-Phospho-L-serine + 2-Oxoglutarate <=> 3-Phosphonooxypyruvate + L-Glutamate (R04173, EC 2.6.1.52). Catalysed by phosphoserine aminotransferase: serC (NMQ00_06040).
Step 3: O-Phospho-L-serine => L-Serine. Reaction R00582. No gene is listed for this step.

Further reactions:
  Acetyl-CoA => Malonyl-CoA. ATP + Acetyl-CoA + HCO3- <=> ADP + Orthophosphate + Malonyl-CoA (R00742, EC 6.4.1.2). Catalysed by acetyl-CoA carboxylase, biotin carboxylase subunit: accC (NMQ00_06550); acetyl-CoA carboxylase carboxyl transferase subunit alpha: NMQ00_05810; acetyl-CoA carboxylase carboxyl transferase subunit beta: accD (NMQ00_05805); acetyl-CoA carboxylase biotin carboxyl carrier protein: accB (NMQ00_06545).
  (S)-Methylmalonyl-CoA => (R)-Methylmalonyl-CoA. (R)-Methylmalonyl-CoA <=> (S)-Methylmalonyl-CoA (R02765, EC 5.1.99.1). Catalysed by methylmalonyl-CoA/ethylmalonyl-CoA epimerase: NMQ00_12745.
  (S)-3-Hydroxybutanoyl-CoA <=> Acetoacetyl-CoA. (S)-3-Hydroxybutanoyl-CoA + NAD+ <=> Acetoacetyl-CoA + NADH + H+ (R01975, EC 1.1.1.35). Catalysed by 3-hydroxyacyl-CoA dehydrogenase: NMQ00_05075.
  (2S)-Ethylmalonyl-CoA <=> (2R)-Ethylmalonyl-CoA (R09979, EC 5.1.99.1). Catalysed by methylmalonyl-CoA/ethylmalonyl-CoA epimerase: NMQ00_12745.
  D-Fructose 1,6-bisphosphate => D-Fructose 6-phosphate. D-Fructose 1,6-bisphosphate + H2O <=> D-Fructose 6-phosphate + Orthophosphate (R00762, EC 3.1.3.11). Catalysed by fructose-1,6-bisphosphatase II: glpX (NMQ00_02235), glpX (NMQ00_05240).
  Pyruvate => Oxaloacetate. ATP + Pyruvate + HCO3- <=> ADP + Orthophosphate + Oxaloacetate (R00344, EC 6.4.1.1). Catalysed by pyruvate carboxylase: NMQ00_10045.
  Hydrogen peroxide => Oxygen. 2 Hydrogen peroxide <=> Oxygen + 2 H2O (R00009, EC 1.11.1.6). Catalysed by catalase: NMQ00_11465, NMQ00_15330.
  Glycine => L-Serine. 5,10-Methylenetetrahydrofolate + Glycine + H2O <=> Tetrahydrofolate + L-Serine (R00945, EC 2.1.2.1). Catalysed by glycine hydroxymethyltransferase: NMQ00_02315.
  (S)-Malate <=> Pyruvate. (S)-Malate + NAD+ <=> Pyruvate + CO2 + NADH + H+ (R00214, EC 1.1.1.38). Catalysed by malate dehydrogenase (oxaloacetate-decarboxylating): NMQ00_12490.
  Acetate => Acetyl-CoA. ATP + Acetate + CoA <=> AMP + Diphosphate + Acetyl-CoA (R00235, EC 6.2.1.1). Catalysed by acetyl-CoA synthetase: acsA (NMQ00_05685).
  Formate + Tetrahydrofolate => 10-Formyltetrahydrofolate. Tetrahydrofolate + Formate + ATP <=> ADP + Orthophosphate + 10-Formyltetrahydrofolate (R00943, EC 6.3.4.3). Catalysed by formate--tetrahydrofolate ligase: NMQ00_12645.
  10-Formyltetrahydrofolate => 5,10-Methenyltetrahydrofolate. 5,10-Methenyltetrahydrofolate + H2O <=> 10-Formyltetrahydrofolate + H+ (R01655, EC 3.5.4.9). Catalysed by methylenetetrahydrofolate dehydrogenase (NADP+) / methenyltetrahydrofolate cyclohydrolase: NMQ00_06560.
  5,10-Methenyltetrahydrofolate => 5,10-Methylenetetrahydrofolate. 5,10-Methylenetetrahydrofolate + NADP+ <=> 5,10-Methenyltetrahydrofolate + NADPH (R01220, EC 1.5.1.5). Catalysed by methylenetetrahydrofolate dehydrogenase (NADP+) / methenyltetrahydrofolate cyclohydrolase: NMQ00_06560.
  Oxaloacetate => Phosphoenolpyruvate. ATP + Oxaloacetate <=> ADP + Phosphoenolpyruvate + CO2 (R00341, EC 4.1.1.49). Catalysed by phosphoenolpyruvate carboxykinase (ATP): pckA (NMQ00_05460).
  D-Ribose 5-phosphate <=> 5-Phospho-alpha-D-ribose 1-diphosphate. ATP + D-Ribose 5-phosphate <=> AMP + 5-Phospho-alpha-D-ribose 1-diphosphate (R01049, EC 2.7.6.1). Catalysed by ribose-phosphate pyrophosphokinase: NMQ00_00350.
  (Z)-But-2-ene-1,2,3-tricarboxylate <=> (2S,3R)-3-Hydroxybutane-1,2,3-tricarboxylate. (2S,3R)-3-Hydroxybutane-1,2,3-tricarboxylate <=> (Z)-But-2-ene-1,2,3-tricarboxylate + H2O (R04425, EC 4.2.1.99). Catalysed by aconitate hydratase A / 2-methylisocitrate dehydratase: acnA.
  Pyruvate => Acetyl-CoA. Pyruvate + CoA + NAD+ <=> Acetyl-CoA + CO2 + NADH + H+ (R00209, EC 1.2.1.104). Catalysed by pyruvate dehydrogenase E1 component subunit alpha: pdhA (NMQ00_10145); pyruvate dehydrogenase E1 component subunit beta: NMQ00_10140; dihydrolipoyl dehydrogenase: lpdA; pyruvate dehydrogenase E2 component (dihydrolipoyllysine-residue acetyltransferase): NMQ00_10135.
  D-Glyceraldehyde 3-phosphate => 3-Phospho-D-glycerate. D-Glyceraldehyde 3-phosphate + NADP+ + H2O <=> 3-Phospho-D-glycerate + NADPH + H+ (R01058, EC 1.2.1.9). Catalysed by glyceraldehyde-3-phosphate dehydrogenase (NADP+): NMQ00_06815.
  2-Oxoglutarate => Succinyl-CoA. 2-Oxoglutarate + CoA + NAD+ <=> Succinyl-CoA + CO2 + NADH + H+ (R08549, EC 1.2.1.105). Catalysed by 2-oxoglutarate dehydrogenase E1 component: NMQ00_11400; dihydrolipoyl dehydrogenase: lpdA; 2-oxoglutarate dehydrogenase E2 component (dihydrolipoamide succinyltransferase): odhB.
  alpha-D-Glucose 6-phosphate <=> beta-D-Fructose 6-phosphate (R02740, EC 5.3.1.9). Catalysed by glucose-6-phosphate isomerase: NMQ00_05445.
  L-Serine => Ammonia + Pyruvate. L-Serine <=> Pyruvate + Ammonia (R00220, EC 4.3.1.17). Catalysed by L-serine dehydratase: sdaAA (NMQ00_09670), sdaAB (NMQ00_09675).
  Ammonia => Carbamoyl phosphate. ATP + Ammonia + HCO3- <=> ADP + Carbamoyl phosphate + H2O (R00150, EC 2.7.2.2). Catalysed by carbamate kinase: arcC (NMQ00_01580).
  D-Gluconic acid => 6-Phospho-D-gluconate. ATP + D-Gluconic acid <=> ADP + 6-Phospho-D-gluconate (R01737, EC 2.7.1.12). Catalysed by gluconokinase: gntK (NMQ00_03010).
  Formaldehyde => Formate. S-(Hydroxymethyl)glutathione + NAD+ <=> S-Formylglutathione + NADH + H+ (R06983, EC 1.1.1.284). Catalysed by S-(hydroxymethyl)glutathione dehydrogenase / alcohol dehydrogenase: NMQ00_11305.
  Links beta-D-Glucose and D-Glucono-1,5-lactone. beta-D-Glucose + NAD+ <=> D-Glucono-1,5-lactone + NADH + H+ (R01520, EC 1.1.1.47). Catalysed by glucose 1-dehydrogenase: NMQ00_14650.
  Links beta-D-Glucose and D-Glucono-1,5-lactone. beta-D-Glucose + NADP+ <=> D-Glucono-1,5-lactone + NADPH + H+ (R01521, EC 1.1.1.47). Catalysed by glucose 1-dehydrogenase: NMQ00_14650.

Modules complete in this genome:
  Cysteine biosynthesis, serine => cysteine (M00021)
  Citrate cycle, first carbon oxidation, oxaloacetate => 2-oxoglutarate (M00010)
  Citrate cycle, second carbon oxidation, 2-oxoglutarate => oxaloacetate (M00011)
  Glyoxylate cycle (M00012)
  Glycolysis, core module involving three-carbon compounds (M00002)
  PRPP biosynthesis, ribose-5P => PRPP (M00005)
  Pentose phosphate pathway, non-oxidative phase, fructose-6P => ribose-5P (M00007)
  Citrate cycle (TCA cycle, Krebs cycle) (M00009)
  Glycine cleavage system (M00621)
  Phosphate acetyltransferase-acetate kinase pathway, acetyl-CoA => acetate (M00579)
  Pyruvate oxidation, pyruvate => acetyl-CoA (M00307)
